miBC2022_Adlercreutzia_agrestimuris_DSM109821-draft (thh32/MiMiC2): odd iso-branched-chain fatty acid biosynthesis
Organism: an organism or community that the file does not name
25 reactions and 6 genes.

1. L-Leucine:2-oxoglutarate aminotransferase, EC 2.6.1.6, 2.6.1.42
   2-Oxoglutarate + L-Leucine <=> L-Glutamate + 4MOP  (cytosol)
   Genes: NODE_1_length_816679_cov_539.332728_704456_703284 or NODE_1_length_816679_cov_539.332728_630055_631233

2. L-Valine:2-oxoglutarate aminotransferase, EC 2.6.1.6, 2.6.1.42
   2-Oxoglutarate + L-Valine <=> L-Glutamate + 3-Methyl-2-oxobutanoate  (cytosol)
   Genes: NODE_1_length_816679_cov_539.332728_704456_703284 or NODE_1_length_816679_cov_539.332728_630055_631233

3. L-Isoleucine:2-oxoglutarate aminotransferase, EC 2.6.1.6, 2.6.1.42
   2-Oxoglutarate + L-Isoleucine <=> L-Glutamate + 3MOP  (cytosol)
   Genes: NODE_1_length_816679_cov_539.332728_704456_703284 or NODE_1_length_816679_cov_539.332728_630055_631233

4. Butyryl-[acyl-carrier protein]:malonyl-CoA C-acyltransferase(decarboxylating, oxoacyl- and enoyl-reducing), EC 1.3.1.9
   H+ + NADH + But-2-enoyl-[acyl-carrier protein] => NAD + Butyryl-ACP  (cytosol)
   Genes: NODE_3_length_287758_cov_510.490171_33630_34535

5. butyryl-[acyl-carrier protein]:malonyl-[acyl-carrier-protein] C-acyltransferase (decarboxylating), EC 2.3.1.179, 2.3.1.41
   H+ + Butyryl-ACP + Malonyl-acyl-carrierprotein- => CO2 + ACP + 3-Oxohexanoyl-[acp]  (cytosol)
   Genes: NODE_1_length_816679_cov_539.332728_246331_247449 or NODE_3_length_287758_cov_510.490171_36394_37629

6. Tetradecanoyl-[acyl-carrier protein]:malonyl-CoA C-acyltransferase(decarboxylating, oxoacyl- and enoyl-reducing), EC 1.3.1.9
   H+ + NADH + (2E)-Tetradecenoyl-[acp] => NAD + Myristoyl-ACP  (cytosol)
   Genes: NODE_3_length_287758_cov_510.490171_33630_34535

7. Tetradecanoyl-[acyl-carrier protein]:malonyl-[acyl-carrier-protein] C-acyltransferase (decarboxylating), EC 2.3.1.179, 2.3.1.41
   H+ + Myristoyl-ACP + Malonyl-acyl-carrierprotein- => CO2 + ACP + 3-oxohexadecanoyl-acp  (cytosol)
   Genes: NODE_1_length_816679_cov_539.332728_246331_247449 or NODE_3_length_287758_cov_510.490171_36394_37629

8. Dodecanoyl-[acyl-carrier protein]:malonyl-CoA C-acyltransferase(decarboxylating, oxoacyl- and enoyl-reducing), EC 1.3.1.9
   H+ + NADH + (2E)-Dodecenoyl-[acp] => NAD + Dodecanoyl-ACP  (cytosol)
   Genes: NODE_3_length_287758_cov_510.490171_33630_34535

9. dodecanoyl-[acyl-carrier-protein]:malonyl-[acyl-carrier-protein] C-acyltransferase (decarboxylating), EC 2.3.1.179, 2.3.1.41
   H+ + Dodecanoyl-ACP + Malonyl-acyl-carrierprotein- => CO2 + ACP + 3-oxotetradecanoyl-acp  (cytosol)
   Genes: NODE_1_length_816679_cov_539.332728_246331_247449 or NODE_3_length_287758_cov_510.490171_36394_37629

10. Dodecanoyl-[acyl-carrier-protein] hydrolase, EC 3.1.2.21
   H2O + Dodecanoyl-ACP => H+ + ACP + ddca  (cytosol)
   Genes: NODE_3_length_287758_cov_510.490171_198724_196475

11. Octanoyl-[acyl-carrier protein]:malonyl-CoA C-acyltransferase(decarboxylating, oxoacyl- and enoyl-reducing), EC 1.3.1.9
   H+ + NADH + (2E)-Octenoyl-[acp] => NAD + Octanoyl-ACP  (cytosol)
   Genes: NODE_3_length_287758_cov_510.490171_33630_34535

12. Octanoyl-[acyl-carrier protein]:malonyl-[acyl-carrier-protein] C-acyltransferase (decarboxylating), EC 2.3.1.179, 2.3.1.41
   H+ + Octanoyl-ACP + Malonyl-acyl-carrierprotein- => CO2 + 3-oxodecanoyl-acp + ACP  (cytosol)
   Genes: NODE_1_length_816679_cov_539.332728_246331_247449 or NODE_3_length_287758_cov_510.490171_36394_37629

13. Hexanoyl-[acyl-carrier protein]:malonyl-CoA C-acyltransferase(decarboxylating, oxoacyl- and enoyl-reducing), EC 1.3.1.9
   H+ + NADH + (2E)-Hexenoyl-[acp] => NAD + Hexanoyl-ACP  (cytosol)
   Genes: NODE_3_length_287758_cov_510.490171_33630_34535

14. hexanoyl-[acyl-carrier protein]:malonyl-[acyl-carrier-protein] C-acyltransferase (decarboxylating), EC 2.3.1.179, 2.3.1.41
   H+ + Hexanoyl-ACP + Malonyl-acyl-carrierprotein- => CO2 + ACP + 3-oxooctanoyl-acp  (cytosol)
   Genes: NODE_1_length_816679_cov_539.332728_246331_247449 or NODE_3_length_287758_cov_510.490171_36394_37629

15. Decanoyl-[acyl-carrier protein]:malonyl-CoA C-acyltransferase(decarboxylating, oxoacyl- and enoyl-reducing), EC 1.3.1.9
   H+ + NADH + (2E)-Decenoyl-[acp] => NAD + Decanoyl-ACP  (cytosol)
   Genes: NODE_3_length_287758_cov_510.490171_33630_34535

16. Decanoyl-[acyl-carrier protein]:malonyl-[acyl-carrier-protein] C-acyltransferase (decarboxylating), EC 2.3.1.179, 2.3.1.41
   H+ + Decanoyl-ACP + Malonyl-acyl-carrierprotein- => CO2 + ACP + 3-oxododecanoyl-acp  (cytosol)
   Genes: NODE_1_length_816679_cov_539.332728_246331_247449 or NODE_3_length_287758_cov_510.490171_36394_37629

17. Hexadecanoyl-[acyl-carrier protein]:malonyl-CoA C-acyltransferase(decarboxylating, oxoacyl- and enoyl-reducing), EC 1.3.1.9
   H+ + NADH + (2E)-Hexadecenoyl-[acp] => NAD + hexadecanoyl-acp  (cytosol)
   Genes: NODE_3_length_287758_cov_510.490171_33630_34535

18. Acyl-[acyl-carrier-protein]:malonyl-[acyl-carrier-protein] C-acyltransferase (decarboxylating), EC 2.3.1.179, 2.3.1.41
   H+ + Malonyl-acyl-carrierprotein- + Acetyl-ACP => CO2 + ACP + Acetoacetyl-ACP  (cytosol)
   Genes: NODE_1_length_816679_cov_539.332728_246331_247449 or NODE_3_length_287758_cov_510.490171_36394_37629

19. acyl-[acyl-carrier-protein]:NAD+ oxidoreductase, EC 1.3.1.9
   H+ + NADH + trans-2,3-Dehydroacyl-[acyl-carrier protein] => NAD + Acyl-[acyl-carrier protein]  (cytosol)
   Genes: NODE_3_length_287758_cov_510.490171_33630_34535

20. rxn07579, EC 1.3.1.9
   H+ + NADH + (2E)-Octadecenoyl-[acp] => NAD + Stearoyl-[acyl-carrier protein]  (cytosol)
   Genes: NODE_3_length_287758_cov_510.490171_33630_34535

21. enoyl-[acyl-carrier-protein] reductase (NADH) (n-C12:1), EC 1.3.1.9
   H+ + NADH + trans-3-cis-5-dodecenoyl-[acyl-carrier protein] <=> NAD + cis-dodec-5-enoyl-[acyl-carrier protein]  (cytosol)
   Genes: NODE_3_length_287758_cov_510.490171_33630_34535

22. enoyl-[acyl-carrier-protein] reductase (NADH) (n-C14:1), EC 1.3.1.9
   H+ + NADH + trans-3-cis-7-myristoleoyl-[acyl-carrier protein] <=> NAD + Tetradecenoyl-ACP  (cytosol)
   Genes: NODE_3_length_287758_cov_510.490171_33630_34535

23. trans hexadecenoyl-[acp] reductase, EC 1.3.1.9
   H+ + NADH + (2E)-Hexadecenoyl-[acp] => NAD + Palmitoyl-ACP  (cytosol)
   Genes: NODE_3_length_287758_cov_510.490171_33630_34535

24. enoyl-[acyl-carrier-protein] reductase (NADH) (n-C16:1), EC 1.3.1.9
   H+ + NADH + trans-3-cis-9-palmitoleoyl-[acyl-carrier protein] <=> NAD + Hexadecenoyl-ACP  (cytosol)
   Genes: NODE_3_length_287758_cov_510.490171_33630_34535

25. enoyl-[acyl-carrier-protein] reductase (NADH) (n-C18:1), EC 1.3.1.9
   H+ + NADH + trans-3-cis-11-vacceoyl-[acyl-carrier protein] <=> NAD + Octadecenoyl-ACP  (cytosol)
   Genes: NODE_3_length_287758_cov_510.490171_33630_34535